TCA cycle in Novosphingobium barchaimii NS277
Subsystem of EMBL GEMs Novosphingobium barchaimii NS277, a genome-scale metabolic model of Novosphingobium barchaimii NS277. It holds 3 reactions and 3 genes.
The model file names no subsystems; reactions are grouped by the subsystem or pathway that their identifiers have in BiGG, VMH, KEGG or MetaCyc, so a group may be only a fragment of its pathway.

1. 2-oxoglutarate synthase (rev), EC 1.2.7.3
   2-Oxoglutarate + CoA + H+ + Oxidized ferredoxin => CO2 + Succinyl-CoA + Reduced ferredoxin  (cytosol)

2. Pyruvate dehydrogenase (dihydrolipoamide dehydrogenase) reversible, EC 1.8.1.4
   NAD+ + Dihydrolipoamide => H+ + NADH + Lipoamide  (cytosol)
   Genes: WP_058735530.1 or WP_058736739.1

3. Oxoglutarate dehydrogenase (lipoamide), EC 1.2.4.2
   2-Oxoglutarate + H+ + Lipoamide <=> CO2 + S Succinyldihydrolipoamide  (cytosol)
   Genes: WP_058735484.1

Genes: WP_058735484.1, WP_058735530.1, WP_058736739.1